glycogen biosynthesis III (from alpha-maltose 1-phosphate) in Klebsiella pneumoniae subsp. pneumoniae HS11286
Subsystem of Klebsiella_pneumoniae_subsp._pneumoniae_HS11286_Metacyc (JunGeng/Microbiota-D3), a genome-scale metabolic model of Klebsiella pneumoniae subsp. pneumoniae HS11286. It holds 3 reactions and 3 genes.

1. trehalose synthase (5.4.99.16-RXN), EC 5.4.99.16
   alpha-maltose ⇌ alpha,alpha-trehalose  (system)
   Genes: KPHS_28030 [YP_005227103.1]

2. trehalose-6-phosphate phosphatase (TREHALOSEPHOSPHA-RXN), EC 3.1.3.12
   alpha,alpha-trehalose 6-phosphate + H2O → phosphate + alpha,alpha-trehalose  (system)
   Genes: KPHS_34140 [YP_005227714.1]

3. phosphoglucomutase;alpha-phosphoglucomutase (PHOSPHOGLUCMUT-RXN), EC 5.4.2.2
   alpha-D-glucopyranose 1-phosphate ⇌ D-glucose-6-phosphate  (system)
   Genes: KPHS_15440 [YP_005225844.1]

Genes: KPHS_28030, KPHS_34140, KPHS_15440